Glycolysis/gluconeogenesis in Enterococcus faecalis str C 19315 led 1b pp SCV
Subsystem of AGORA2 Enterococcus faecalis str C 19315 led 1b pp SCV, a genome-scale metabolic model of Enterococcus faecalis str C 19315 led 1b pp SCV, version 2.01. It holds 30 reactions and 38 genes.

- Water + Salicin 6-phosphate -> 2-(Hydroxymethyl)phenol + D-Glucose 6-phosphate in the cytosol. 6-phospho-beta-glucosidase (EC 3.2.1.86), encoded by Q9E_RS11240 or Q9E_RS06010 or Q9E_RS06610 or Q9E_RS16695 or Q9E_RS18280 or Q9E_RS08250 or Q9E_RS16600 or Q9E_RS05225. MetaNetX MNXR68225.
- D-Glucose 6-phosphate <-> beta-D-glucose 6-phosphate in the cytosol. alpha-D-Glucose 6-phosphate ketol-isomerase (EC 5.3.1.9), encoded by Q9E_RS06035. MetaNetX MNXR69084.
- beta-D-glucose 6-phosphate <-> D-Fructose 6-phosphate in the cytosol. beta-D-Glucose 6-phosphate ketol-isomerase (EC 5.3.1.9), encoded by Q9E_RS06035. MetaNetX MNXR82946.
- ATP + D-Fructose 6-phosphate -> ADP + D-Fructose 1,6-bisphosphate + proton in the cytosol. Phosphofructokinase (EC 2.7.1.11), encoded by 1151192.3.2111_22.peg. MetaNetX MNXR102507.
- D-Fructose 1,6-bisphosphate <-> Dihydroxyacetone phosphate + Glyceraldehyde 3-phosphate in the cytosol. Fructose-Bisphosphate Aldolase (EC 4.1.2.13), encoded by 1151192.3.161_5.peg. Rhea 14732; KEGG R01068; MetaNetX MNXR99459.
- Dihydroxyacetone phosphate <-> Glyceraldehyde 3-phosphate in the cytosol. Triose-Phosphate Isomerase (EC 5.3.1.1), encoded by 1151192.3.1006_45.peg. KEGG R01015; MetaNetX MNXR104918.
- Glyceraldehyde 3-phosphate + Nicotinamide adenine dinucleotide + hydrogenphosphate <-> 3-Phospho-D-glyceroyl phosphate + proton + Nicotinamide adenine dinucleotide - reduced in the cytosol. Glyceraldehyde-3-Phosphate Dehydrogenase (EC 1.2.1.12, 1.2.1.59), no gene assigned. Rhea 10303; KEGG R01061; MetaNetX MNXR100040.
- 3-Phospho-D-glycerate + ATP <-> 3-Phospho-D-glyceroyl phosphate + ADP in the cytosol. Phosphoglycerate Kinase (EC 2.7.2.3), encoded by 1151192.3.1007_30.peg. Rhea 14804; KEGG R01512; MetaNetX MNXR102538.
- D-Fructose 1,6-bisphosphate + Water -> D-Fructose 6-phosphate + hydrogenphosphate in the cytosol. Fructose-Bisphosphatase (EC 3.1.3.11), encoded by 1151192.3.407_9.peg. MetaNetX MNXR99465.
- D-Glucose 6-phosphate <-> D-Fructose 6-phosphate in the cytosol. Glucose-6-Phosphate Isomerase (EC 5.3.1.9), encoded by 1151192.3.393_27.peg. MetaNetX MNXR102535.
- beta D-Glucose 1-phosphate <-> beta-D-glucose 6-phosphate in the cytosol. phosphoglucomutase (EC 5.4.2.2), encoded by Q9E_RS15435 or Q9E_RS14085. MetaNetX MNXR6562.
- D-Glucose 1-phosphate <-> D-Glucose 6-phosphate in the cytosol. Phosphoglucomutase (EC 5.4.2.2, 5.4.2.5, 5.4.2.8), no gene assigned. KEGG R08639; MetaNetX MNXR102548.
- Water + Salicin 6-phosphate -> 2-(Hydroxymethyl)phenol + beta-D-glucose 6-phosphate in the cytosol. Salicin 6 phosphate glucohydrolase (EC 3.2.1.86), encoded by Q9E_RS06010 or Q9E_RS11240 or Q9E_RS05225 or Q9E_RS16600 or Q9E_RS16695 or Q9E_RS06610 or Q9E_RS18280 or Q9E_RS08250. MetaNetX MNXR54928.
- Arbutin 6-phosphate + Water -> D-Glucose 6-phosphate + Hydroquinone in the cytosol. Arbutin 6-phosphate glucohydrolase (EC 3.2.1.86), encoded by Q9E_RS11240 or Q9E_RS06010 or Q9E_RS06610 or Q9E_RS16695 or Q9E_RS18280 or Q9E_RS08250 or Q9E_RS05225 or Q9E_RS16600. MetaNetX MNXR80352.
- Arbutin 6-phosphate + Water -> beta-D-glucose 6-phosphate + Hydroquinone in the cytosol. Arbutin 6-phosphate glucohydrolase (EC 3.2.1.86), encoded by Q9E_RS06010 or Q9E_RS11240 or Q9E_RS05225 or Q9E_RS16600 or Q9E_RS08250 or Q9E_RS06610 or Q9E_RS16695 or Q9E_RS18280. MetaNetX MNXR79708.
- Acetate + ATP + Coenzyme A -> Acetyl-CoA + AMP + Diphosphate in the cytosol. Acetyl Coenzyme A Synthetase (EC 6.2.1.1), no gene assigned. Rhea 23179; KEGG R00235; MetaNetX MNXR95413.
- S-Acetyldihydrolipoamide + Coenzyme A <-> Acetyl-CoA + dihydrolipoamide in the cytosol. pyruvate dehydrogenase (dihydrolipoamide) reversible (EC 2.3.1.12), encoded by Q9E_RS05735. MetaNetX MNXR55828.
- dihydrolipoamide + Nicotinamide adenine dinucleotide -> proton + lipoamide + Nicotinamide adenine dinucleotide - reduced in the cytosol. pyruvate dehydrogenase (dihydrolipoamide dehydrogenase) (EC 1.8.1.4), encoded by Q9E_RS06895 or Q9E_RS05740. MetaNetX MNXR55548.
- Ethanol + Nicotinamide adenine dinucleotide <-> Acetaldehyde + proton + Nicotinamide adenine dinucleotide - reduced in the cytosol. alcohol dehydrogenase (ethanol) (EC 1.1.1.1, 1.1.1.71), encoded by Q9E_RS06775 or Q9E_RS13810 or Q9E_RS07680. Rhea 25293; KEGG R00754; MetaNetX MNXR95725.
- 6-Phospho-beta-D-glucosyl-(1,4)-D-glucose + Water -> D-Glucose 6-phosphate + D-glucose in the cytosol. 6-phospho-beta-glucosidase (EC 3.2.1.86), encoded by Q9E_RS06010 or Q9E_RS11240 or Q9E_RS16600 or Q9E_RS05225 or Q9E_RS08250 or Q9E_RS16695 or Q9E_RS06610 or Q9E_RS18280. MetaNetX MNXR93692.
- beta D-glucose <-> D-glucose in the cytosol. aldose 1-epimerase (glucose), reversible (EC 5.1.3.3), encoded by Q9E_RS04150 or Q9E_RS14080. MetaNetX MNXR93728.
- ATP + D-glucose -> ADP + D-Glucose 6-phosphate + proton in the cytosol. Hexokinase (D-Glucose:ATP) (EC 2.7.1.1, 2.7.1.2), encoded by Q9E_RS08210 or Q9E_RS12130. Rhea 17828; KEGG R00299; MetaNetX MNXR100612.
- D-Glycerate 2-phosphate <-> Water + Phosphoenolpyruvate in the cytosol. Enolase (EC 4.2.1.11), encoded by 1151192.3.1005_3.peg. Rhea 10167; KEGG R00658; MetaNetX MNXR97932.
- ADP + proton + Phosphoenolpyruvate -> ATP + Pyruvate in the cytosol. Pyruvate Kinase (EC 2.7.1.40), encoded by 1151192.3.2112_36.peg. Rhea 18160; KEGG R00200; MetaNetX MNXR103371.
- L-lactate + Nicotinamide adenine dinucleotide <-> proton + Nicotinamide adenine dinucleotide - reduced + Pyruvate in the cytosol. L-Lactate Dehydrogenase (EC 1.1.1.27), encoded by Q9E_RS12600 or Q9E_RS19100. Rhea 23447; KEGG R00703; MetaNetX MNXR101040.
- ATP + hydrogenphosphate + Pyruvate -> AMP + proton + Phosphoenolpyruvate + Diphosphate in the cytosol. Pyruvate,phosphate dikinase. (EC 2.7.9.1), encoded by Q9E_RS14420. MetaNetX MNXR4389.
- ATP + D-Fructose 1-phosphate -> ADP + D-Fructose 1,6-bisphosphate + proton in the cytosol. fructose-1-phosphate kinase (EC 2.7.1.56), encoded by (Q9E_RS12855 or Q9E_RS12975) and (Q9E_RS07590 or Q9E_RS12855 or Q9E_RS08195). MetaNetX MNXR2301.
- ATP + beta D-glucose -> ADP + beta-D-glucose 6-phosphate + proton in the cytosol. ATPD-glucose 6-phosphotransferase (EC 2.7.1.1), encoded by Q9E_RS12130 or Q9E_RS08210. MetaNetX MNXR5673.
- ATP + D-Tagatose 6-phosphate -> ADP + proton + D-Tagatose 1,6-biphosphate in the cytosol. Phosphofructokinase (EC 2.7.1.11), encoded by ((Q9E_RS12855 or Q9E_RS12975) and (Q9E_RS08195 or Q9E_RS07590 or Q9E_RS12855)) or Q9E_RS14525. MetaNetX MNXR4173.
- D-Glycerate 2-phosphate <-> 3-Phospho-D-glycerate in the cytosol. Phosphoglycerate Mutase (EC 5.4.2.1, 5.4.2.11, 5.4.2.12), encoded by 1151192.3.2940_33.peg. Rhea 15904; KEGG R01518; MetaNetX MNXR102547.